M_xanthus_model_V5_5 (BondonMickael/M_xanthus-E_coli-Predation): Intracellular demand
Organism: an organism or community that the file does not name
1 reaction.
The model file names no subsystems; reactions are grouped by the subsystem or pathway that their identifiers have in BiGG, VMH, KEGG or MetaCyc, so a group may be only a fragment of its pathway.

Boundary reactions, cytosol, leaves the system: S-Adenosyl-4-methylthio-2-oxobutanoate.